Pathway: ABC transporters - Saccharolobus islandicus Y.G.57.14
KEGG pathway siy02010
Organism: Saccharolobus islandicus Y.G.57.14 (Prokaryotes > Archaea > Thermoproteota > Saccharolobus)
Projected from a reference pathway through KEGG orthologs, so not all of it need apply to this organism.
Class: Environmental Information Processing > Membrane transport

The ATP-binding cassette (ABC) transporters form one of the largest known protein families, and are widespread in bacteria, archaea, and eukaryotes. They couple ATP hydrolysis to active transport of a wide variety of substrates such as ions, sugars, lipids, sterols, peptides, proteins, and drugs. The structure of a prokaryotic ABC transporter usually consists of three components; typically two integral membrane proteins each having six transmembrane segments, two peripheral proteins that bind and hydrolyze ATP, and a periplasmic (or lipoprotein) substrate-binding protein. Many of the genes for the three components form operons as in fact observed in many bacterial and archaeal genomes. On the other hand, in a typical eukaryotic ABC transporter, the membrane spanning protein and the ATP-binding protein are fused, forming a multi-domain protein with the membrane-spanning domain (MSD) and the nucleotide-binding domain (NBD).

[Interactions and regulation (reference wiring, genes placed by orthology)]
* Orthophosphate is linked to the complex of YG5714_1709 [pstB] + YG5714_1706 [pstA] + YG5714_1707 [pstC] + YG5714_1708 [pstS] (relation type not given).
* Molybdate/Tungstate is linked to the complex of YG5714_1852 [wtpC] + YG5714_1185 [wtpB] + YG5714_1186 [wtpA] (relation type not given).
* Maltose/Maltodextrin is linked to YG5714_2773 [msmX]/YG5714_1057 [msmX] (relation type not given).
* Galactose oligosaccharide/Cyclomaltodextrin/Maltodextrin is linked to the complex of YG5714_2773 [msmX]/YG5714_1057 [msmX] + YG5714_1056 [ganQ] + YG5714_1055 [ganP] + YG5714_1054 [cycB] (relation type not given).
* L-Valine/L-Leucine/L-Isoleucine is linked to the complex of YG5714_2610 [livF] + YG5714_2609 [livG] + YG5714_2612 [livM] + YG5714_2611 [livH] + YG5714_2608 [livK] (relation type not given).
* Melibiose/Raffinose/Isomaltotriose is linked to YG5714_2773 [msmX]/YG5714_1057 [msmX] (relation type not given).
* Mannitol/D-Sorbitol is linked to YG5714_2773 [msmX]/YG5714_1057 [msmX] (relation type not given).
* Sucrose/Maltose/alpha,alpha-Trehalose is linked to YG5714_2773 [msmX]/YG5714_1057 [msmX] (relation type not given).
* alpha,alpha-Trehalose is linked to the complex of YG5714_1207 [treV] + YG5714_1208 [treU] + YG5714_1209 [treT] + YG5714_1210 [treS] (relation type not given).
* Cellobiose is linked to YG5714_2773 [msmX]/YG5714_1057 [msmX] (relation type not given).
* alpha-1,5-L-Arabinobiose/alpha-1,5-L-Arabinotriose/alpha-1,5-L-Arabinotetraose is linked to YG5714_2773 [msmX]/YG5714_1057 [msmX] (relation type not given).
* Chitobiose is linked to YG5714_2773 [msmX]/YG5714_1057 [msmX] (relation type not given).
* D-Glucose/L-Arabinose is linked to the complex of YG5714_2604 [glcV] + YG5714_2605 [glcU] + YG5714_2606 [glcT] + YG5714_2607 [glcS] (relation type not given).
* D-Glucose/D-Mannose is linked to YG5714_2773 [msmX]/YG5714_1057 [msmX] (relation type not given).
* Biotin is linked to YG5714_0986 [ecfT] (relation type not given).

[Genes]
* YG5714_1186: extracellular solute-binding protein family 1 [K15495]
* YG5714_1185: binding-protein-dependent transport systems inner membrane component [K15496]
* YG5714_1852: ABC transporter related [K15497; EC 7.3.2.5, 7.3.2.6]
* YG5714_2773: ABC transporter related [K10112; EC 7.5.2.-]
* YG5714_1057: ABC transporter related [K10112; EC 7.5.2.-]
* YG5714_1054: extracellular solute-binding protein family 1 [K15770]
* YG5714_1055: binding-protein-dependent transport systems inner membrane component [K15771]
* YG5714_1056: binding-protein-dependent transport systems inner membrane component [K15772]
* YG5714_1210: extracellular solute-binding protein family 1 [K17311]
* YG5714_1209: binding-protein-dependent transport systems inner membrane component [K17312]
* YG5714_1208: binding-protein-dependent transport systems inner membrane component [K17313]
* YG5714_1207: ABC transporter related [K17314]
* YG5714_2607: extracellular solute-binding protein family 1 [K10196]
* YG5714_2606: binding-protein-dependent transport systems inner membrane component [K10197]
* YG5714_2605: binding-protein-dependent transport systems inner membrane component [K10198]
* YG5714_2604: ABC transporter related [K10199]
* YG5714_1708: phosphate ABC transporter, periplasmic phosphate-binding protein [K02040]
* YG5714_1707: phosphate ABC transporter, inner membrane subunit PstC [K02037]
* YG5714_1706: binding-protein-dependent transport systems inner membrane component [K02038]
* YG5714_1709: ABC transporter related [K02036; EC 7.3.2.1]
* YG5714_2608: Extracellular ligand-binding receptor [K01999]
* YG5714_2611: inner-membrane translocator [K01997]
* YG5714_2612: inner-membrane translocator [K01998]
* YG5714_2609: ABC transporter related [K01995]
* YG5714_2610: ABC transporter related [K01996]
* YG5714_0986: cobalt transport protein [K16785]
